NAD(P)/NADPH interconversion in an organism or community that the file does not name
Subsystem of filtered-Reactions.tbl (DriesClose/Validation-PaRMMoSaHN), a genome-scale metabolic model of an organism or community that the file does not name. It holds 7 reactions and 1 gene.

1. ATP:NAD+ 2'-phosphotransferase (rxn00077_c0), EC 2.7.1.23
   ATP + NAD → H+ + ADP + NADP  (cytosol)
   Genes: KMAKEL_15605

2. ATP:NADH 2'-phosphotransferase (rxn00078_c0), EC 2.7.1.86, 2.7.1.96
   ATP + NADH → H+ + ADP + NADPH  (cytosol)
   Genes: KMAKEL_15605

3. NAD kinase (GTP) (rxn10056_c0), EC 2.7.1.23
   NAD + GTP → H+ + NADP + GDP  (cytosol)
   Genes: KMAKEL_15605

4. NAD kinase (dATP) (rxn10057_c0), EC 2.7.1.23
   NAD + dATP → H+ + NADP + dADP  (cytosol)
   Genes: KMAKEL_15605

5. NAD kinase (dGTP) (rxn10058_c0), EC 2.7.1.23
   NAD + dGTP → H+ + NADP + dGDP  (cytosol)
   Genes: KMAKEL_15605

6. NAD kinase (dCTP) (rxn10059_c0), EC 2.7.1.23
   NAD + dCTP → H+ + NADP + dCDP  (cytosol)
   Genes: KMAKEL_15605

7. NAD kinase (dTTP) (rxn10060_c0), EC 2.7.1.23
   NAD + TTP → H+ + NADP + dTDP  (cytosol)
   Genes: KMAKEL_15605